Butanoate metabolism in Clostridium botulinum (strain 657 / Type Ba4)
Subsystem of Path2Models BMID000000140868, a genome-scale metabolic model of Clostridium botulinum (strain 657 / Type Ba4). It holds 22 reactions and 42 genes.
The model assigns no subsystems; reactions are grouped by the KEGG pathway of their KEGG reaction, so a group may be only a fragment of its pathway. Arrows are two-way because the pipeline did not curate directions.

1. Acetyl-CoA:acetyl-CoA C-acetyltransferase (MNXR341_i), EC 2.3.1.16, 2.3.1.9
   CoA + acetoacetyl-CoA(4-) <-> 2 acetyl-CoA(4-)  (intracellular)
   Genes: CLJ_B3472

2. Acetyl-CoA:formate C-acetyltransferase (MNXR4175_i), EC 1.97.1.4, 2.3.1.54
   CoA + pyruvate <-> acetyl-CoA(4-) + formate  (intracellular)
   Genes: CLJ_B2322 or CLJ_B3455 or CLJ_B3488 or CLJ_B0772 or CLJ_B1739 or CLJ_B1740 or CLJ_B1742 or CLJ_B1743 or MetaCyc_GCP3_2293_MONOMER or MetaCyc_GCP3_3414_MONOMER or MetaCyc_GCP3_3447_MONOMER

3. Butanoyl-CoA:acetate CoA-transferase (MNXR980_i), EC 2.8.3.8
   acetyl-CoA(4-) + butyrate <-> butanoyl-CoA + acetate  (intracellular)
   Genes: CLJ_B3081 or MetaCyc_GCP3_3048_MONOMER

4. Butanoyl-CoA:oxygen 2-oxidoreductase (MNXR54960_i), EC 1.3.3.6, 1.3.8.1, 1.3.8.7, 1.3.99.-, 1.3.99.2, 1.3.99.3
   H(+) + crotonoyl-CoA(4-) + FADH2 <-> H(+) + butanoyl-CoA + FAD  (intracellular)
   Genes: CLJ_B2404 or CLJ_B3471

5. Butanoyl-CoA:(acceptor) 2,3-oxidoreductase (MNXR410_i), EC 1.3.1.44, 1.3.8.1, 1.3.99.2
   H(+) + NADH(2-) + crotonoyl-CoA(4-) <-> butanoyl-CoA + NAD(+)  (intracellular)
   Genes: CLJ_B2404 or CLJ_B3471

6. butanoyl-CoA:phosphate butanoyltransferase (MNXR5821_i), EC 2.3.1.19
   CoA + butanoyl phosphate(2-) <-> butanoyl-CoA + phosphate  (intracellular)
   Genes: CLJ_B3734 or MetaCyc_GCP3_3688_MONOMER

7. butanal:NAD+ oxidoreductase (CoA-acylating) (MNXR5687_i), EC 1.2.1.10, 1.2.1.57
   H(+) + NADH(2-) + butanoyl-CoA <-> butanal + CoA + NAD(+)  (intracellular)
   Genes: CLJ_B0401 or CLJ_B2312

8. R03544 (MNXR15352_i), EC 1.1.1.-
   H(+) + NADH(2-) + butanal <-> butan-1-ol + NAD(+)  (intracellular)
   Genes: CLJ_B1524 or MetaCyc_GCP3_1502_MONOMER or MetaCyc_GCP3_1726_MONOMER

9. R03545 (MNXR5472_i), EC 1.1.1.-
   H(+) + butanal + NADPH <-> butan-1-ol + NADP(+)  (intracellular)
   Genes: CLJ_B1524 or MetaCyc_GCP3_1726_MONOMER

10. (S)-3-Hydroxybutanoyl-CoA:NADP+ oxidoreductase (MNXR5688_i), EC 1.1.1.157, 1.1.1.35
   H(+) + acetoacetyl-CoA(4-) + NADPH <-> (S)-3-hydroxybutanoyl-CoA(4-) + NADP(+)  (intracellular)
   Genes: CLJ_B3473

11. (S)-3-Hydroxybutanoyl-CoA hydro-lyase (MNXR1863_i), EC 4.2.1.-, 4.2.1.116, 4.2.1.17, 4.2.1.55
   H2O + crotonoyl-CoA(4-) <-> (S)-3-hydroxybutanoyl-CoA(4-)  (intracellular)
   Genes: CLJ_B3474 or MetaCyc_GCP3_3433_MONOMER

12. (S)-3-Hydroxybutanoyl-CoA:NAD+ oxidoreductase (MNXR2899_i), EC 1.1.1.157, 1.1.1.211, 1.1.1.35
   H(+) + NADH(2-) + acetoacetyl-CoA(4-) <-> (S)-3-hydroxybutanoyl-CoA(4-) + NAD(+)  (intracellular)
   Genes: CLJ_B3473

13. butanal:NADP+ oxidoreductase (CoA-acylating) (MNXR6304_i), EC 1.2.1.10, 1.2.1.57
   H(+) + butanoyl-CoA + NADPH <-> butanal + CoA + NADP(+)  (intracellular)
   Genes: MetaCyc_GCP3_390_MONOMER

14. butanoyl-CoA:NADP+ 2,3-oxidoreductase (MNXR9231_i), EC 1.3.1.86
   H(+) + crotonoyl-CoA(4-) + NADPH <-> butanoyl-CoA + NADP(+)  (intracellular)
   Genes: MetaCyc_GCP3_3430_MONOMER

15. Butanoate:CoA ligase (AMP-forming) (MNXR2039_i), EC 6.2.1.2, 6.2.1.30
   diphosphate(3-) + AMP + butanoyl-CoA <-> CoA + ATP + butyrate  (intracellular)
   Genes: CLJ_B3081

16. ATP:butanoate 1-phosphotransferase (MNXR6040_i), EC 2.7.2.7
   ATP + butyrate <-> butanoyl phosphate(2-) + ADP  (intracellular)
   Genes: CLJ_B3733 or CLJ_B3735 or MetaCyc_GCP3_3687_MONOMER or MetaCyc_GCP3_3689_MONOMER

17. pyruvate:ferredoxin 2-oxidoreductase (CoA-acetylating) (MNXR56605_i), EC 1.2.7.-, 1.2.7.1
   H(+) + CO(2) + reduced ferredoxin + acetyl-CoA(4-) <-> CoA + oxidized ferredoxin + pyruvate  (intracellular)
   Genes: CLJ_B1234 or CLJ_B2987 or CLJ_B0772 or CLJ_B1739 or CLJ_B1740 or CLJ_B1742 or CLJ_B1743 or CLJ_B2322 or CLJ_B3455 or CLJ_B3488 or MetaCyc_GCP3_1214_MONOMER or MetaCyc_GCP3_2954_MONOMER

18. pyruvate:pyruvate acetaldehydetransferase (decarboxylating) (MNXR392_i), EC 2.2.1.6, 4.1.3.18
   H(+) + 2 pyruvate <-> CO(2) + 2-acetyllactate  (intracellular)

19. L-glutamate 1-carboxy-lyase (4-aminobutanoate-forming) (MNXR31600_i), EC 4.1.1.15, 4.1.1.19
   H(+) + L-glutamate <-> CO(2) + 4-aminobutanoate  (intracellular)
   Genes: CLJ_B2119 or MetaCyc_GCP3_2092_MONOMER

20. Glutaconyl-1-CoA carboxy-lyase (MNXR8533_i), EC 1.3.8.6, 4.1.1.70
   H(+) + trans-glutaconyl-CoA <-> CO(2) + crotonoyl-CoA(4-)  (intracellular)

21. (3R)-3-Hydroxybutanoyl-CoA hydro-lyase (MNXR154_i), EC 1.1.1.36, 4.2.1.55
   H2O + crotonoyl-CoA(4-) <-> (R)-3-hydroxybutanoyl-CoA(4-)  (intracellular)
   Genes: CLJ_B3474 or MetaCyc_GCP3_3433_MONOMER

22. R03937 (MNXR59568_i), EC 4.2.1.-
   4 H(+) + H2O + trans-glutaconyl-CoA <-> 3 H(+) + 2-Hydroxyglutaryl-CoA  (intracellular)
   Genes: MetaCyc_GCP3_1637_MONOMER or MetaCyc_GCP3_2379_MONOMER or MetaCyc_GCP3_3476_MONOMER or MetaCyc_GCP3_3919_MONOMER